Terpenoid backbone biosynthesis in Lactiplantibacillus plantarum
Subsystem of Lactobacillus plantarum strain RI-408 (Tjmoutinho/Lactobacillus), a genome-scale metabolic model of Lactiplantibacillus plantarum. It holds 9 reactions and 11 genes.
The model file names no subsystems; reactions are grouped by the subsystem or pathway that their identifiers have in BiGG, VMH, KEGG or MetaCyc, so a group may be only a fragment of its pathway.

- ATP + Mevalonic acid ⇌ ADP + H+ + 5-phosphomevalonate in the cytosol. ATP:(R)-mevalonate 5-phosphotransferase (EC 2.7.1.36), encoded by 1590_._366_._peg_._2009 or 1590_._366_._peg_._760.
- ATP + H+ + 5-phosphomevalonate ⇌ ADP + 5-diphosphomevalonate in the cytosol. ATP:(R)-5-phosphomevalonate phosphotransferase (EC 2.7.4.2), encoded by 1590_._366_._peg_._2007.
- ATP + 5-diphosphomevalonate → ADP + Phosphate + CO2 + Isopentenyldiphosphate in the cytosol. ATP:(R)-5-diphosphomevalonate carboxy-lyase (adding ATP; isopentenyl-diphosphate-forming) (EC 4.1.1.33), encoded by 1590_._366_._peg_._2008.
- Isopentenyldiphosphate + Farnesyldiphosphate → PPi + H+ + Geranylgeranyl diphosphate in the cytosol. trans,trans-Farnesyl-diphosphate:isopentenyl-diphosphate farnesyltranstransferase (EC 2.5.1.29), encoded by (1590_._366_._peg_._2288 or 1590_._366_._peg_._460) or 1590_._366_._peg_._2287.
- Isopentenyldiphosphate ⇌ DMAPP in the cytosol. Isopentenyl-diphosphate delta3-delta2-isomerase (EC 5.3.3.2), encoded by 1590_._366_._peg_._2006.
- Isopentenyldiphosphate + DMAPP → PPi + H+ + Geranyldiphosphate in the cytosol. Dimethylallyl-diphosphate:isopentenyl-diphosphate (EC 2.5.1.1), encoded by 1590_._366_._peg_._2230.
- Isopentenyldiphosphate + Geranyldiphosphate → PPi + H+ + Farnesyldiphosphate in the cytosol. Geranyl-diphosphate:isopentenyl-diphosphate geranyltrans-transferase (EC 2.5.1.10), encoded by 1590_._366_._peg_._2230 or 1590_._366_._peg_._2230.
- 8 Isopentenyldiphosphate + Farnesyldiphosphate ⇌ 8 PPi + 8 H+ + Bactoprenyl diphosphate in the cytosol. Undecaprenyl diphosphate synthase (EC 2.5.1.31), encoded by 1590_._366_._peg_._1525.
- 2 NAD + CoA + Mevalonic acid ⇌ 2 NADH + 2 H+ + HMG-CoA in the cytosol. (R)-Mevalonate:NAD+ oxidoreductase (CoA-acetylating) (EC 1.1.1.88), encoded by 1590_._366_._peg_._358.

Genes: 1590_._366_._peg_._2288, 1590_._366_._peg_._460, 1590_._366_._peg_._2287, 1590_._366_._peg_._2006, 1590_._366_._peg_._2008, 1590_._366_._peg_._2009, 1590_._366_._peg_._760, 1590_._366_._peg_._358, 1590_._366_._peg_._2230, 1590_._366_._peg_._2007, 1590_._366_._peg_._1525